Quorum sensing - Nitrosomonas sp. Is79A3
KEGG pathway nii02024
Organism: Nitrosomonas sp. Is79A3 (Prokaryotes > Bacteria > Betaproteobacteria > Nitrosomonas)
The steps and any description are KEGG's general ones. This genome's genes are matched to them by orthology.
Only part of this genome's gene assignments is listed here.
Class: Cellular Processes > Cellular community - prokaryotes

Quorum sensing (QS) is a regulatory system that allows bacteria to share information about cell density and adjust gene expression accordingly. All QS bacteria produce and release chemical signal molecules called autoinducers (AIs) that increase in concentration as a function of cell density. The most commonly studied AIs belong to one of the following three categories: acylated homoserine lactones, also referred to as AI-1, used by Gram-negative bacteria; peptide signals, used by Gram-positive bacteria; and AI-2, used by both Gram-negative and Gram-positive bacteria. QS can be divided into at least 4 steps: production of AIs by the bacterial cell; release of AIs, either actively or passively, into the surrounding environment; recognition of AIs by specific receptors; and leading to changes in gene regulation once they exceed a threshold concentration. The processes controlled by QS include virulence, competence, conjugation, antibiotic production, motility, sporulation, and biofilm formation.

Genes
* Nit79A3_1695: anthranilate synthase component I [K01657; EC 4.1.3.27]
* Nit79A3_3100: glutamine amidotransferase of anthranilate synthase [K01658; EC 4.1.3.27]
* Nit79A3_3001: AMP-dependent synthetase and ligase [K01897; EC 6.2.1.3]
* Nit79A3_1678: hypothetical protein [K01999]
* Nit79A3_1669: oligopeptide/dipeptide ABC transporter, ATPase subunit [K02031]
* Nit79A3_0653: ABC-type transporter, integral membrane subunit [K02033]
* Nit79A3_1670: ABC-type transporter, integral membrane subunit [K02034]
* Nit79A3_0652: ABC-type transporter, periplasmic subunit [K02035]
* Nit79A3_1995: flagellar transcriptional activator FlhC [K02402]
* Nit79A3_3118: Protein translocase subunit secA [K03070; EC 7.4.2.8]
* Nit79A3_2801: preprotein translocase, SecY subunit [K03076]
* Nit79A3_2612: signal recognition particle protein [K03106; EC 3.6.5.4]
* Nit79A3_0417: Membrane protein oxaA [K03217]
* Nit79A3_2974: transcriptional regulator, Crp/Fnr family [K10914]
* Nit79A3_1584: Antibiotic biosynthesis monooxygenase [K11530; EC 5.3.1.32]
* Nit79A3_0163: riboflavin biosynthesis protein RibD [K11752; EC 3.5.4.26, 1.1.1.193]
* Nit79A3_0428: rhamnosyltransferase [K12990; EC 2.4.1.-]
* Nit79A3_0095: RND efflux system, outer membrane lipoprotein, NodT family [K18139]
* Nit79A3_2255: RND efflux system, outer membrane lipoprotein, NodT family [K18139]
